Path2Models BMID000000141452: Carbon fixation in photosynthetic organisms
Organism: Desulfovibrio salexigens (strain ATCC 14822 / DSM 2638 / NCIB 8403 / VKM B-1763)
19 reactions and 44 genes.
The model assigns no subsystems; reactions are grouped by the KEGG pathway of their KEGG reaction, so a group may be only a fragment of its pathway. Arrows are two-way because the pipeline did not curate directions.

1. D-fructose-1,6-bisphosphate D-glyceraldehyde-3-phosphate-lyase (glycerone-phosphate-forming), EC 4.1.2.13
   D-fructofuranose 1,6-bisphosphate(4-) <=> D-glyceraldehyde 3-phosphate + glycerone phosphate  (intracellular)
   Genes: Desal_1911 or Desal_3065 or Desal_3250 or MetaCyc_GHES_1942_MONOMER or MetaCyc_GHES_3142_MONOMER or MetaCyc_GHES_3339_MONOMER

2. D-glyceraldehyde-3-phosphate:NAD+ oxidoreductase (phosphorylating), EC 1.2.1.12, 1.2.1.13, 1.2.1.59
   H(+) + NADH(2-) + 3-phosphonato-D-glyceroyl phosphate(4-) <=> D-glyceraldehyde 3-phosphate + NAD(+) + phosphate  (intracellular)
   Genes: Desal_1910 or Desal_3742 or MetaCyc_GHES_1941_MONOMER or MetaCyc_GHES_3848_MONOMER

3. D-glyceraldehyde-3-phosphate aldose-ketose-isomerase, EC 5.3.1.1
   glycerone phosphate <=> D-glyceraldehyde 3-phosphate  (intracellular)
   Genes: Desal_1936 or MetaCyc_GHES_1967_MONOMER

4. Sedoheptulose-7-phosphate:D-glyceraldehyde-3-phosphate glycolaldehyde transferase, EC 2.2.1.1
   sedoheptulose 7-phosphate(2-) + D-glyceraldehyde 3-phosphate <=> D-xylulose 5-phosphate(2-) + D-ribose 5-phosphate  (intracellular)
   Genes: Desal_0558 or Desal_0559 or Desal_0574 or Desal_0575 or Desal_3668 or MetaCyc_GHES_566_MONOMER or MetaCyc_GHES_567_MONOMER or MetaCyc_GHES_582_MONOMER or MetaCyc_GHES_583_MONOMER or MetaCyc_GHES_3774_MONOMER

5. D-ribose-5-phosphate aldose-ketose-isomerase, EC 5.3.1.20, 5.3.1.6
   D-ribulose 5-phosphate(2-) <=> D-ribose 5-phosphate  (intracellular)
   Genes: Desal_3667 or MetaCyc_GHES_3773_MONOMER

6. D-Ribulose-5-phosphate 3-epimerase, EC 5.1.3.1
   D-xylulose 5-phosphate(2-) <=> D-ribulose 5-phosphate(2-)  (intracellular)
   Genes: Desal_1238 or MetaCyc_GHES_1261_MONOMER

7. D-Fructose 6-phosphate:D-glyceraldehyde-3-phosphate glycolaldehyde transferase, EC 2.2.1.1
   D-xylulose 5-phosphate(2-) + D-erythrose 4-phosphate(2-) <=> D-glyceraldehyde 3-phosphate + beta-D-fructofuranose 6-phosphate(2-)  (intracellular)
   Genes: Desal_0558 or Desal_0559 or Desal_0574 or Desal_0575 or Desal_3668 or MetaCyc_GHES_566_MONOMER or MetaCyc_GHES_567_MONOMER or MetaCyc_GHES_582_MONOMER or MetaCyc_GHES_583_MONOMER or MetaCyc_GHES_3774_MONOMER

8. D-glyceraldehyde-3-phosphate:NADP+ oxidoreductase (phosphorylating), EC 1.2.1.13, 1.2.1.59
   H(+) + 3-phosphonato-D-glyceroyl phosphate(4-) + NADPH <=> NADP(+) + D-glyceraldehyde 3-phosphate + phosphate  (intracellular)
   Genes: Desal_1910 or Desal_3742

9. (S)-Malate:NADP+ oxidoreductase(oxaloacetate-decarboxylating), EC 1.1.1.38, 1.1.1.39, 1.1.1.40, 4.1.1.3
   CO(2) + pyruvate + NADPH <=> NADP(+) + (S)-malate  (intracellular)
   Genes: Desal_0725 or MetaCyc_GHES_735_MONOMER

10. (S)-malate:NAD+ oxidoreductase (decarboxylating), EC 1.1.1.38, 1.1.1.39, 1.1.1.40, 4.1.1.3
   NAD(+) + (S)-malate <=> NADH(2-) + CO(2) + pyruvate  (intracellular)
   Genes: Desal_0725 or MetaCyc_GHES_735_MONOMER

11. ATP:oxaloacetate carboxy-lyase (transphosphorylating;phosphoenolpyruvate-forming), EC 4.1.1.49
   CO(2) + ADP + phosphoenolpyruvate <=> ATP + oxaloacetate  (intracellular)
   Genes: Desal_0782

12. L-Aspartate:2-oxoglutarate aminotransferase, EC 2.6.1.1
   oxaloacetate + L-glutamate <=> 2-oxoglutarate + L-aspartate(1-)  (intracellular)
   Genes: Desal_3407 or Desal_3772 or MetaCyc_GHES_1114_MONOMER or MetaCyc_GHES_3511_MONOMER

13. L-Alanine:2-oxoglutarate aminotransferase, EC 2.6.1.2
   pyruvate + L-glutamate <=> 2-oxoglutarate + L-alanine zwitterion  (intracellular)
   Genes: Desal_3303 or Desal_3402 or Desal_3407 or Desal_3772

14. phosphate:oxaloacetate carboxy-lyase (adding phosphate;phosphoenolpyruvate-forming), EC 4.1.1.31
   H(+) + oxaloacetate + phosphate <=> CO(2) + H2O + phosphoenolpyruvate  (intracellular)
   Genes: Desal_0782

15. ATP:pyruvate,phosphate phosphotransferase, EC 2.7.9.1
   pyruvate + ATP + phosphate <=> H(+) + diphosphate(3-) + AMP + phosphoenolpyruvate  (intracellular)
   Genes: MetaCyc_GHES_2072_MONOMER or MetaCyc_GHES_2424_MONOMER

16. (S)-malate:NAD+ oxidoreductase, EC 1.1.1.299, 1.1.1.37, 1.1.1.38
   H(+) + NADH(2-) + oxaloacetate <=> NAD(+) + (S)-malate  (intracellular)

17. D-Fructose-1,6-bisphosphate 1-phosphohydrolase, EC 3.1.3.11
   H2O + D-fructofuranose 1,6-bisphosphate(4-) <=> beta-D-fructofuranose 6-phosphate(2-) + phosphate  (intracellular)
   Genes: Desal_1815 or Desal_3575 or Desal_0013 or MetaCyc_GHES_1843_MONOMER or MetaCyc_GHES_3680_MONOMER

18. Sedoheptulose 1,7-bisphosphate D-glyceraldehyde-3-phosphate-lyase, EC 4.1.2.-, 4.1.2.13
   D-erythrose 4-phosphate(2-) + glycerone phosphate <=> sedoheptulose 1,7-bisphosphate(4-)  (intracellular)
   Genes: Desal_1911 or Desal_3065 or Desal_3250

19. ATP:3-phospho-D-glycerate 1-phosphotransferase, EC 2.7.2.3
   3-phosphonato-D-glyceroyl phosphate(4-) + ADP <=> 3-phospho-D-glycerate + ATP  (intracellular)
   Genes: Desal_1935 or MetaCyc_GHES_1966_MONOMER

Genes: Desal_1911, Desal_3065, Desal_3250, MetaCyc_GHES_1942_MONOMER, MetaCyc_GHES_3142_MONOMER, MetaCyc_GHES_3339_MONOMER, Desal_1910, Desal_3742, MetaCyc_GHES_1941_MONOMER, MetaCyc_GHES_3848_MONOMER, Desal_1936, MetaCyc_GHES_1967_MONOMER, Desal_1815, Desal_3575, Desal_0013, MetaCyc_GHES_1843_MONOMER, MetaCyc_GHES_3680_MONOMER, Desal_1935, MetaCyc_GHES_1966_MONOMER, Desal_0782, Desal_0558, Desal_0559, Desal_0574, Desal_0575, Desal_3668, MetaCyc_GHES_566_MONOMER, MetaCyc_GHES_567_MONOMER, MetaCyc_GHES_582_MONOMER, MetaCyc_GHES_583_MONOMER, MetaCyc_GHES_3774_MONOMER, Desal_3667, MetaCyc_GHES_3773_MONOMER, Desal_1238, MetaCyc_GHES_1261_MONOMER, Desal_3407, Desal_3772, MetaCyc_GHES_1114_MONOMER, MetaCyc_GHES_3511_MONOMER, Desal_0725, MetaCyc_GHES_735_MONOMER, Desal_3303, Desal_3402, MetaCyc_GHES_2072_MONOMER, MetaCyc_GHES_2424_MONOMER